iNS937 (AdrianoSilva19/Lipid_GEM): Exchange and demand reactions
Organism: an organism or community that the file does not name
19 reactions.

Boundary reactions, extracellular, closed by default: glc-A.
Boundary reactions, lysosome, leaves the system: tag140161161; tag140160161; tag140160160; tag161161161; tag140161182; tag160162161; tag161160161; tag160161160; tag140160205; tag161160182; tag16016118111Z; tag1601611819Z; tag160160182; tag16016018111Z; tag1601601819Z; tag160161205; tag160161204; tag160160205.